One subsystem of pathway_annotated_M_model (cdalldorf/coralme), a genome-scale metabolic model of an organism or community that the file does not name: 3 reactions and 4 genes.
The model file names no subsystems; reactions are grouped by the subsystem or pathway that their identifiers have in BiGG, VMH, KEGG or MetaCyc, so a group may be only a fragment of its pathway.

reaction | equation | compartment | EC | gene rule | PMID
Phosphopantothenate-cysteine ligase | D-4'-Phosphopantothenate + CTP + L-Cysteine -> N-((R)-4-Phosphopantothenoyl)-L-cysteine + CDP + H+ + Phosphate | cytosol | 6.3.2.5, 4.1.1.36 | G_PA14_70240 | -
Cob(II)yrinic acid a,c-diamide reductase | 2 Cob(II)yrinate a,c diamide + NADH -> 2 Cob(I)yrinate a,c diamide + H+ + NAD+ | cytosol | 1.13.11.79 | G_PA14_47750 | -
Adenosylcobinamide-phosphate synthase | Adenosylcobyric acid + 1-Aminopropan-2-ol + ATP -> Adenosyl cobinamide + ADP + H+ + Phosphate | cytosol | 6.3.1.10 | G_PA14_47720 and G_PA14_47730 | -

Subsystem: Vitamins and Cofactor Biosynthesis